O-glycan degradation in Yersinia enterocolitica subsp palearctica 556 8265
Subsystem of AGORA2 Yersinia enterocolitica subsp palearctica 556 8265, a genome-scale metabolic model of Yersinia enterocolitica subsp palearctica 556 8265, version 2.01. It holds 5 reactions and 5 genes.

1. GD1b synthase
   CMP-N-acetyl-beta-neuraminate(2-) + ganglioside GM1 <-> CMP + GD1b + proton  (cytosol)
   Genes: YEPF_RS18345 or WP_005163548.1

2. GD2 synthase
   N-Acetyl-D-galactosaminyl-1,4-beta-N-acetylneuraminyl-2,3-alpha-D- galactosyl-1,4-beta-D-glucosylceramide + CMP-N-acetyl-beta-neuraminate(2-) <-> CMP + GD2 + proton  (cytosol)
   Genes: WP_005163548.1 or YEPF_RS18345

3. GQ1 synthase
   CMP-N-acetyl-beta-neuraminate(2-) + GT1a <-> CMP + GQ1 + proton  (cytosol)
   Genes: YEPF_RS18345 or WP_005163548.1

4. GT1b synthase
   CMP-N-acetyl-beta-neuraminate(2-) + N-acetylneuraminosyl-D-galactosyl-N-acetyl-D-galactosaminyl-(N-acetylneuraminosyl)-D-galactosyl-D-glucosylceramide dianion <-> CMP + GT1b + proton  (cytosol)
   Genes: WP_005163548.1 or YEPF_RS18345

5. Sialidase, Cytosol (Neu2)
   GT1b + Water -> N-acetylneuraminate + GD1b  (cytosol)
   Genes: YEPF_RS19170 or YEPF_RS04995 or YEPF_RS13110

Genes: YEPF_RS18345, WP_005163548.1, YEPF_RS19170, YEPF_RS04995, YEPF_RS13110